SRR9222212.asm1 (Gibbons-Lab/2021_microbiome_course_data): Murein Recycling
Organism: an organism or community that the file does not name
32 reactions and 26 genes.
The model file names no subsystems; reactions are grouped by the subsystem or pathway that their identifiers have in BiGG, VMH, KEGG or MetaCyc, so a group may be only a fragment of its pathway.

reaction | equation | compartment | EC | gene rule | PMID
ALAALAD: D-alanine-D-alanine dipeptidase | D-Alanyl-D-alanine + H2O -> 2 D-Alanine | cytosol | 3.4.13.22 | k141_46_12 | -
MDDEP3pp: Murein D,D-endopeptidase (murein5px4p) (periplasm) | H2O + Two disacharide linked murein units, pentapeptide crosslinked tetrapeptide (A2pm->D-ala) (middle of chain) -> Two linked disacharide pentapeptide and tetrapeptide murein units (uncrosslinked, middle of chain) | periplasm | - | k141_223_42 or k141_69_6 | -
MDDEP4pp: Murein D,D-endopeptidase (murein4px4px4p) (periplasm) | H2O + Three disacharide linked murein units (tetrapeptide crosslinked tetrapeptide (A2pm->D-ala) & tetrapeptide corsslinked tetrapeptide (A2pm->D-ala)) (middle of chain) -> Three disacharide linked murein units (tetrapeptide crosslinked tetrapeptide (A2pm->D-ala), one uncrosslinked tetrapaptide) (middle of chain) | periplasm | - | k141_223_42 or k141_69_6 | -
MLTGY4pp: Murein lytic transglycosylase (murein4px4p4p) (periplasm) | Three disacharide linked murein units (tetrapeptide crosslinked tetrapeptide (A2pm->D-ala), one uncrosslinked tetrapaptide) (middle of chain) -> N-Acetyl-D-glucosamine(anhydrous)N-Acetylmuramyl-tetrapeptide + Two disacharide linked murein units, tetrapeptide corsslinked tetrapeptide (A2pm->D-ala) (middle of chain) | periplasm | - | k141_223_15 | -
AGM4PApp: N-Acetyl-D-glucosamine(anhydrous)N-Acetylmuramyl-tetrapeptide amidase (periplasm) | N-Acetyl-D-glucosamine(anhydrous)N-Acetylmuramyl-tetrapeptide + H2O -> L-alanine-D-glutamate-meso-2,6-diaminoheptanedioate-D-alanine + N-Acetyl-D-glucosamine(anhydrous)N-Acetylmuramic acid | periplasm | - | k141_42_54 or k141_50_4 | -
4PEPTabcpp: Tetrapeptide (LalaDgluMdapDala) transport via ABC system (periplasm) | L-alanine-D-glutamate-meso-2,6-diaminoheptanedioate-D-alanine [periplasm] + ATP [cytosol] + H2O [cytosol] -> L-alanine-D-glutamate-meso-2,6-diaminoheptanedioate-D-alanine [cytosol] + ADP [cytosol] + H+ [cytosol] + Phosphate [cytosol] | several | - | k141_173_6 or k141_55_77 or k141_55_78 or (k141_55_77 and k141_55_78) or (k141_173_5 and k141_173_6 and k141_173_7 and k141_173_8) or (k141_173_4 and k141_173_5 and k141_173_6 and k141_173_7 and k141_173_8) | -
4PCP: Tetrapeptide L,D-carboxypeptidase | L-alanine-D-glutamate-meso-2,6-diaminoheptanedioate-D-alanine + H2O -> L-alanine-D-glutamate-meso-2,6-diaminoheptanedioate + D-Alanine | cytosol | - | k141_50_74 or k141_55_74 | -
LADGMDH: L-alanyl-gamma-D-glutamyl-meso-diaminopimelate hydrolase | L-alanine-D-glutamate-meso-2,6-diaminoheptanedioate + H2O -> Meso-2,6-Diaminoheptanedioate + L-alanine-D-glutamate | cytosol | - | - | -
ALAGLUE: L-alanyl-gamma-glutamate epimerase | L-alanine-D-glutamate <-> L-alanine-L-glutamate | cytosol | 5.1.1.20 | k141_55_80 | -
LALGP: L-alanyl-gamma-L-glutamate peptidase | L-alanine-L-glutamate + H2O -> L-Alanine + L-Glutamate | cytosol | 3.4.13.18 | - | -
UM3PL: UDP-N-acetylmuramate:L-alanyl-gamma-D-glutamyl-meso-diaminopimelate ligase | L-alanine-D-glutamate-meso-2,6-diaminoheptanedioate + ATP + UDP-N-acetylmuramate -> ADP + H+ + Phosphate + UDP-N-acetylmuramoyl-L-alanyl-D-gamma-glutamyl-meso-2,6-diaminopimelate | cytosol | - | k141_78_1 | -
UM4PL: UDP-N-acetylmuramate:L-alanyl-gamma-D-glutamyl-meso-diaminopimelate-D-alanine ligase | L-alanine-D-glutamate-meso-2,6-diaminoheptanedioate-D-alanine + ATP + UDP-N-acetylmuramate -> ADP + H+ + Phosphate + UDP-N-acetylmuramoyl-L-alanyl-D-gamma-glutamyl-meso-2,6-diaminopimelate-D-alanine | cytosol | - | k141_78_1 | -
UM4PCP: UDP-N-acetylmuramoyl-L-alanyl-D-gamma-glutamyl-meso-2,6-diaminopimelate-D-alanine L,D-carboxypeptidase | H2O + UDP-N-acetylmuramoyl-L-alanyl-D-gamma-glutamyl-meso-2,6-diaminopimelate-D-alanine -> D-Alanine + UDP-N-acetylmuramoyl-L-alanyl-D-gamma-glutamyl-meso-2,6-diaminopimelate | cytosol | - | k141_50_74 or k141_55_74 | -
AGM4Pt2pp: GlcNAc-anhMurNAc tetrapeptide transport in via proton symport (periplasm) | N-Acetyl-D-glucosamine(anhydrous)N-Acetylmuramyl-tetrapeptide [periplasm] + H+ [periplasm] -> N-Acetyl-D-glucosamine(anhydrous)N-Acetylmuramyl-tetrapeptide [cytosol] + H+ [cytosol] | several | - | - | -
AGM4PA: N-Acetyl-D-glucosamine(anhydrous)N-Acetylmuramyl-tetrapeptide amidase | N-Acetyl-D-glucosamine(anhydrous)N-Acetylmuramyl-tetrapeptide + H2O -> L-alanine-D-glutamate-meso-2,6-diaminoheptanedioate-D-alanine + N-Acetyl-D-glucosamine(anhydrous)N-Acetylmuramic acid | cytosol | - | k141_42_54 or k141_50_4 | -
AGMH: N-Acetyl-D-glucosamine(anhydrous)N-Acetylmuramyl beta -1,4-N-acetylglucosaminidase | N-Acetyl-D-glucosamine(anhydrous)N-Acetylmuramic acid + H2O -> N-Acetyl-D-glucosamine + 1,6-anhydrous-N-Acetylmuramate | cytosol | - | k141_102_40 or k141_191_9 or k141_194_15 or k141_254_19 | -
ACGAMK: N-acetylglucosamine kinase | N-Acetyl-D-glucosamine + ATP -> N-Acetyl-D-glucosamine 6-phosphate + ADP + H+ | cytosol | 2.7.1.59 | k141_103_3 or k141_55_130 | -
ANHMK: 1,6-anhydrous-N-Acetylmuramate kinase | 1,6-anhydrous-N-Acetylmuramate + ATP + H2O -> N-acetylmuramate 6-phosphate + ADP + H+ | cytosol | - | k141_254_21 | -
AGM4PCP: N-Acetyl-D-glucosamine(anhydrous)N-Acetylmuramyl-tetrapeptide L,D-carboxypeptidase | N-Acetyl-D-glucosamine(anhydrous)N-Acetylmuramyl-tetrapeptide + H2O -> D-Alanine + N-Acetyl-D-glucosamine(anhydrous)N-Acetylmuramyl-tripeptide | cytosol | - | k141_50_74 or k141_55_74 | -
AGM3PA: N-Acetyl-D-glucosamine(anhydrous)N-Acetylmuramyl-tripeptide amidase | N-Acetyl-D-glucosamine(anhydrous)N-Acetylmuramyl-tripeptide + H2O -> L-alanine-D-glutamate-meso-2,6-diaminoheptanedioate + N-Acetyl-D-glucosamine(anhydrous)N-Acetylmuramic acid | cytosol | - | k141_42_54 or k141_50_4 | -
AGM3PH: N-Acetyl-D-glucosamine(anhydrous)N-Acetylmuramyl-tripeptide beta -1,4-N-acetylglucosaminidase | N-Acetyl-D-glucosamine(anhydrous)N-Acetylmuramyl-tripeptide + H2O -> N-Acetyl-D-glucosamine + 1,6-anhydrous-N-Acetylmuramyl-tripeptide | cytosol | - | k141_102_40 or k141_191_9 or k141_194_15 or k141_254_19 | -
AM3PA: Anhydrous-N-Acetylmuramyl-tripeptide amidase | 1,6-anhydrous-N-Acetylmuramyl-tripeptide + H2O -> L-alanine-D-glutamate-meso-2,6-diaminoheptanedioate + 1,6-anhydrous-N-Acetylmuramate | cytosol | - | k141_42_54 or k141_50_4 | -
AGM4PH: N-Acetyl-D-glucosamine(anhydrous)N-Acetylmuramyl-tetrapeptide beta -1,4-N-acetylglucosaminidase | N-Acetyl-D-glucosamine(anhydrous)N-Acetylmuramyl-tetrapeptide + H2O -> N-Acetyl-D-glucosamine + 1,6-anhydrous-N-Acetylmuramyl-tetrapeptide | cytosol | - | k141_102_40 or k141_191_9 or k141_194_15 or k141_254_19 | -
AM4PA: Anhydrous-N-Acetylmuramyl-tetrapeptide amidase | 1,6-anhydrous-N-Acetylmuramyl-tetrapeptide + H2O -> L-alanine-D-glutamate-meso-2,6-diaminoheptanedioate-D-alanine + 1,6-anhydrous-N-Acetylmuramate | cytosol | - | k141_42_54 or k141_50_4 | -
AM4PCP: Anhydrous-N-Acetylmuramyl-tetrapeptide L,D-carboxypeptidase | 1,6-anhydrous-N-Acetylmuramyl-tetrapeptide + H2O -> D-Alanine + 1,6-anhydrous-N-Acetylmuramyl-tripeptide | cytosol | - | k141_50_74 or k141_55_74 | -
MDDEP1pp: Murein D,D-endopeptidase (murein4px4p) (periplasm) | H2O + Two disacharide linked murein units, tetrapeptide corsslinked tetrapeptide (A2pm->D-ala) (middle of chain) -> Two linked disacharide tetrapeptide murein units (uncrosslinked, middle of chain) | periplasm | - | k141_223_42 or k141_69_6 | -
MLTGY1pp: Murein lytic transglycosylase (murein4p4p) (periplasm) | Two linked disacharide tetrapeptide murein units (uncrosslinked, middle of chain) -> 2 N-Acetyl-D-glucosamine(anhydrous)N-Acetylmuramyl-tetrapeptide | periplasm | - | k141_223_15 | -
MLDEP2pp: Murein L,D-endopeptidase (murein5px3p) (periplasm) | H2O + Two disacharide linked murein units, pentapeptide corsslinked tripeptide (A2pm->A2pm) (middle of chain) -> Two linked disacharide pentapeptide and tripeptide murein units (uncrosslinked, middle of chain) | periplasm | - | k141_94_7 or k141_95_1 | -
MLTGY2pp: Murein lytic transglycosylase (murein4p3p) (periplasm) | Two linked disacharide tetrapeptide and tripeptide murein units (uncrosslinked, middle of chain) -> N-Acetyl-D-glucosamine(anhydrous)N-Acetylmuramyl-tripeptide + N-Acetyl-D-glucosamine(anhydrous)N-Acetylmuramyl-tetrapeptide | periplasm | - | k141_223_15 | -
AGM3PApp: N-Acetyl-D-glucosamine(anhydrous)N-Acetylmuramyl-tripeptide amidase (periplasm) | N-Acetyl-D-glucosamine(anhydrous)N-Acetylmuramyl-tripeptide + H2O -> L-alanine-D-glutamate-meso-2,6-diaminoheptanedioate + N-Acetyl-D-glucosamine(anhydrous)N-Acetylmuramic acid | periplasm | - | k141_42_54 or k141_50_4 | -
3PEPTabcpp: Tripeptide (LalaDgluMdap) transport via ABC system (periplasm) | L-alanine-D-glutamate-meso-2,6-diaminoheptanedioate [periplasm] + ATP [cytosol] + H2O [cytosol] -> L-alanine-D-glutamate-meso-2,6-diaminoheptanedioate [cytosol] + ADP [cytosol] + H+ [cytosol] + Phosphate [cytosol] | several | - | k141_173_6 or k141_55_77 or k141_55_78 or (k141_55_77 and k141_55_78) or (k141_173_4 and k141_173_5 and k141_173_6 and k141_173_7 and k141_173_8) | -
MLTGY3pp: Murein lytic transglycosylase (murein3p3p) (periplasm) | Two linked disacharide tripeptide murein units (uncrosslinked, middle of chain) -> 2 N-Acetyl-D-glucosamine(anhydrous)N-Acetylmuramyl-tripeptide | periplasm | - | k141_223_15 | -

Genes: k141_173_6, k141_55_77, k141_55_78, k141_173_4, k141_173_5, k141_173_7, k141_173_8, k141_50_74, k141_55_74, k141_103_3, k141_55_130, k141_42_54, k141_50_4, k141_102_40, k141_191_9, k141_194_15, k141_254_19, k141_46_12, k141_55_80, k141_254_21, k141_223_42, k141_69_6, k141_94_7, k141_95_1, k141_223_15, k141_78_1